One subsystem of 1282.4634 (emmamglass/PATHGENN), a genome-scale metabolic model of Staphylococcus epidermidis: 6 reactions and 6 genes.
The model file names no subsystems; reactions are grouped by the subsystem or pathway that their identifiers have in BiGG, VMH, KEGG or MetaCyc, so a group may be only a fragment of its pathway.
Gene identifiers with a prefix, such as seps:DP17_1157, appear to be sequence matches in KEGG and can belong to other species.

1. (S,S)-Butane-2,3-diol:NAD+ oxidoreductase, EC 1.1.1.76
   (S,S)-2,3-Butanediol + NAD <-> NADH + H+ + ACTN  (cytosol)
   Genes: seps:DP17_1157 or ser:SERP2379 or swa:A284_02130

2. Acetoin:NAD+ oxidoreductase, EC 1.1.1.-, 1.1.1.304, 1.1.1.5
   ACTN + NAD <-> DTYL + NADH + H+  (cytosol)
   Genes: seps:DP17_1157 or ser:SERP2379 or swa:A284_02130

3. (R)-Acetoin:NAD+ oxidoreductase, EC 1.1.1.303
   (-)-acetoin + NAD <-> NADH + H+ + DTYL  (cytosol)
   Genes: seps:DP17_1157 or ser:SERP2379 or ser:SERP2032

4. (R,R)-Butane-2,3-diol:NAD+ oxidoreductase, EC 1.1.1.4
   BDOH + NAD <-> NADH + H+ + ACTN  (cytosol)
   Genes: seps:DP17_1157 or ser:SERP2379 or ser:SERP2032

5. butanal dehydrogenase, EC 1.2.1.10, 1.2.1.57, 1.2.1.87
   Butanal + NAD + CoA <-> NADH + H+ + Butyryl-CoA  (cytosol)
   Genes: ser:SERP0389

6. (S)-2-Hydroxy-2-Methyl-3-Oxobutanoate Carboxy-Lyase, EC 4.1.1.5
   H+ + (2S)-2-hydroxy-2-methyl-3-oxobutanoate -> CO2 + (-)-acetoin  (cytosol)
   Genes: ser:SERP2154

Subsystem: Butanoate metabolism